Transport, Inner Membrane in Leptospira borgpetersenii serovar Hardjo-bovis str. L550
Subsystem of KBase model GCF_000013945.1, a genome-scale metabolic model of Leptospira borgpetersenii serovar Hardjo-bovis str. L550. It holds 15 reactions and 3 genes.
The model file names no subsystems; reactions are grouped by the subsystem or pathway that their identifiers have in BiGG, VMH, KEGG or MetaCyc, so a group may be only a fragment of its pathway.

reaction | equation | compartment | EC | gene rule | PMID
Cob(1)alamin transport via ABC system | H2O [cytosol] + ATP [cytosol] + Cbl [extracellular space] -> ADP [cytosol] + Phosphate [cytosol] + H+ [cytosol] + Cbl [cytosol] | several | 3.6.3.33 | LBL_RS06265 | -
D-glucosamine transport via PEP:Pyr PTS | Phosphoenolpyruvate [cytosol] + GLUM [extracellular space] <-> Pyruvate [cytosol] + D-Glucosamine phosphate [cytosol] | several | - | LBL_RS08605 | -
D-fructose transport via PEP:Pyr PTS | Phosphoenolpyruvate [cytosol] + D-Fructose [extracellular space] <-> Pyruvate [cytosol] + D-fructose-1-phosphate [cytosol] | several | - | LBL_RS08605 | -
mannitol transport via PEP:Pyr PTS | Phosphoenolpyruvate [cytosol] + D-Mannitol [extracellular space] <-> Pyruvate [cytosol] + D-mannitol-1-phosphate [cytosol] | several | - | LBL_RS08605 | -
maltose transport via PEP:Pyr PTS | Phosphoenolpyruvate [cytosol] + Maltose [extracellular space] <-> Pyruvate [cytosol] + maltose-6-phosphate [cytosol] | several | - | LBL_RS08605 | -
sucrose transport via PEP:Pyr PTS | Phosphoenolpyruvate [cytosol] + Sucrose [extracellular space] <-> Pyruvate [cytosol] + 6-Phosphosucrose [cytosol] | several | - | LBL_RS08605 | -
Galactitol transport via PEP:Pyr PTS | Phosphoenolpyruvate [cytosol] + Dulcose [extracellular space] <-> Pyruvate [cytosol] + Galactitol 1-phosphate [cytosol] | several | - | LBL_RS08605 | -
N-Acetyl-D-glucosamine transport via PEP:Pyr PTS | Phosphoenolpyruvate [cytosol] + N-Acetyl-D-glucosamine [extracellular space] <-> Pyruvate [cytosol] + N-Acetyl-D-glucosamine 6-phosphate [cytosol] | several | - | LBL_RS08605 | -
arbutin transport via PEP:Pyr PTS | Phosphoenolpyruvate [cytosol] + Ursin [extracellular space] <-> Pyruvate [cytosol] + Arbutin-6P [cytosol] | several | - | LBL_RS08605 | -
D-sorbitol transport via PEP:Pyr PTS | Phosphoenolpyruvate [cytosol] + Sorbitol [extracellular space] <-> Pyruvate [cytosol] + Sorbitol 6-phosphate [cytosol] | several | - | LBL_RS08605 | -
D-mannose transport via PEP:Pyr PTS | Phosphoenolpyruvate [cytosol] + D-Mannose [extracellular space] <-> Pyruvate [cytosol] + D-mannose-6-phosphate [cytosol] | several | - | LBL_RS08605 | -
D-glucose transport via PEP:Pyr PTS | D-Glucose [extracellular space] + Phosphoenolpyruvate [cytosol] <-> Pyruvate [cytosol] + D-glucose-6-phosphate [cytosol] | several | - | LBL_RS08605 | -
trehalose transport via PEP:Pyr PTS | Phosphoenolpyruvate [cytosol] + TRHL [extracellular space] <-> Pyruvate [cytosol] + Trehalose 6-phosphate [cytosol] | several | - | LBL_RS08605 | -
Na+/glutamate symport | L-Glutamate [extracellular space] + Na+ [extracellular space] <-> L-Glutamate [cytosol] + Na+ [cytosol] | several | - | LBL_RS16750 | -
manganese transport in via proton symport | Mn2+ [extracellular space] + H+ [extracellular space] -> Mn2+ [cytosol] + H+ [cytosol] | several | 2.A.55.-.- | - | -